Ubiquinone and other terpenoid-quinone biosynthesis in Psychroflexus torquis ATCC 700755
Subsystem of KBase model GCF_000153485.2, a genome-scale metabolic model of Psychroflexus torquis ATCC 700755. It holds 15 reactions and 10 genes.
The model file names no subsystems; reactions are grouped by the subsystem or pathway that their identifiers have in BiGG, VMH, KEGG or MetaCyc, so a group may be only a fragment of its pathway.

- 2-Oxoglutarate + L-Tyrosine <=> L-Glutamate + p-hydroxyphenylpyruvate in the cytosol. L-Tyrosine:2-oxoglutarate aminotransferase (EC 2.6.1.1, 2.6.1.5, 2.6.1.57), encoded by (P700755_RS01780 and P700755_RS12395 and P700755_RS07640) or P700755_RS07640 or P700755_RS17645.
- O2 + p-hydroxyphenylpyruvate <=> CO2 + Homogentisate in the cytosol. 4-Hydroxyphenylpyruvate:oxygen oxidoreductase (hydroxylating,decarboxylating) (EC 1.13.11.27), encoded by P700755_RS09425.
- Chorismate <=> Isochorismate in the cytosol. Chorismate hydroxymutase (EC 5.4.4.2, 5.4.99.6), encoded by P700755_RS02090 or P700755_RS02090.
- 2-Oxoglutarate + H+ + Isochorismate => CO2 + 2-Succinyl-5-enolpyruvyl-6-hydroxy-3-cyclohexene-1-carboxylate in the cytosol. 2-succinyl-5-enolpyruvyl-6-hydroxy-3-cyclohexene-1-carboxylate synthase (EC 2.2.1.9), encoded by P700755_RS02085.
- 2-Succinyl-5-enolpyruvyl-6-hydroxy-3-cyclohexene-1-carboxylate => Pyruvate + SHCHC in the cytosol. 2-succinyl-6-hydroxy-2,4-cyclohexadiene-1-carboxylate synthase (EC 4.2.99.20), no gene assigned.
- SHCHC => H2O + Succinylbenzoate in the cytosol. (1R,6R)-6-hydroxy-2-succinylcyclohexa-2,4-diene-1-carboxylate hydrolyase (2-succinylbenzoate-forming) (EC 4.2.1.113), encoded by P700755_RS16750.
- ATP + CoA + Succinylbenzoate => PPi + AMP + H+ + Succinylbenzoyl-CoA in the cytosol. O-Succinylbenzoate:CoA ligase (AMP-forming) (EC 6.2.1.26), encoded by P700755_RS16760.
- Succinylbenzoyl-CoA => CoA + 1-4-Dihydroxy-2-naphthoate in the cytosol. O-Succinylbenzoyl-CoA 1,4-dihydroxy-2-naphthoate-lyase (EC 4.1.3.36), encoded by P700755_RS16290.
- H+ + Succinylbenzoyl-CoA => H2O + 1,4-Dihydroxy-2-naphthoyl-CoA in the cytosol. 4-(2-carboxyphenyl)-4-oxobutanoyl-CoA dehydratase (cyclizing) (EC 4.1.3.36), encoded by P700755_RS16290.
- S-Adenosyl-L-methionine + 2-Octaprenyl-6-methoxy-1,4-benzoquinone => S-Adenosyl-homocysteine + H+ + 2-Octaprenyl-3-methyl-6-methoxy-1,4-benzoquinone in the cytosol. rxn03397_c0 (EC 2.1.1.201), no gene assigned.
- NADPH + O2 + H+ + 2-Octaprenyl-3-methyl-6-methoxy-1,4-benzoquinone => H2O + NADP + 2-Octaprenyl-3-methyl-5-hydroxy-6-methoxy-1,4-benzoquinone in the cytosol. 2-Octaprenyl-3-methyl-6-methoxy-1,4-benzoquinone ,NADPH2:oxygen oxidoreductase (EC 1.14.13.-), no gene assigned.
- S-Adenosyl-L-methionine + 2-Octaprenyl-3-methyl-5-hydroxy-6-methoxy-1,4-benzoquinone => S-Adenosyl-homocysteine + H+ + Ubiquinone-8 in the cytosol. 3-demethylubiquinone-9 3-o-methyltransferase (EC 2.1.1.64), no gene assigned.
- 4-Hydroxybenzoate + Farnesylfarnesylgeraniol => PPi + H+ + 3-Octaprenyl-4-hydroxybenzoate in the cytosol. all-trans-octaprenyl-diphosphate:4-hydroxybenzoate 3-octaprenyltransferase (EC 2.5.1.-, 2.5.1.39), no gene assigned.
- H+ + 3-Octaprenyl-4-hydroxybenzoate => CO2 + 2-Octaprenylphenol in the cytosol. 3-octaprenyl-4-hydroxybenzoate carboxy-lyase (EC 4.1.1.-), no gene assigned.
- S-Adenosyl-L-methionine + 2-Octaprenyl-6-hydroxyphenol => S-Adenosyl-homocysteine + H+ + 2-Octaprenyl-6-methoxyphenol in the cytosol. S-adenosyl-L-methionine:3-(all-trans-octaprenyl)benzene-1,2-diol 2-O-methyltransferase (EC 2.1.1.222), no gene assigned.

Genes: P700755_RS16290, P700755_RS01780, P700755_RS12395, P700755_RS07640, P700755_RS17645, P700755_RS09425, P700755_RS02085, P700755_RS16760, P700755_RS02090, P700755_RS16750